Purine metabolism in an organism or community that the file does not name
Subsystem of Automatically generated model for Zebrafish-Liver-dko - Zebrafish-Liver-dko (SimonLammmm/ad-pd-retinoid), a genome-scale metabolic model of an organism or community that the file does not name. It holds 29 reactions.
The model file names no subsystems; reactions are grouped by the subsystem or pathway that their identifiers have in BiGG, VMH, KEGG or MetaCyc, so a group may be only a fragment of its pathway.

1. H+-transporting two-sector ATPase [lysosomal membrane], EC 3.6.3.14
   H2O [cytoplasm] + ATP [cytoplasm] + H+ [cytoplasm] → ADP [cytoplasm] + Phosphate [cytoplasm] + H+ [lysosomal lumen]

2. arsenite-transporting ATPase [endoplasmic reticulum membrane], EC 3.6.3.16
   H2O [cytoplasm] + ATP [cytoplasm] + Arsenite [cytoplasm] → ADP [cytoplasm] + Phosphate [cytoplasm] + Arsenite [endoplasmic reticulum lumen]

3. phospholipid-translocating ATPase [plasma membrane], EC 3.6.3.1
   H2O + ATP → ADP + Phosphate  (cytoplasm)

4. channel-conductance-controlling ATPase [plasma membrane], EC 3.6.3.49
   H2O [cytoplasm] + ATP [cytoplasm] + Chloride [extracellular space] → ADP [cytoplasm] + Phosphate [cytoplasm] + Chloride [cytoplasm]

5. Cu2+-exporting ATPase [Golgi membrane], EC 3.6.3.4
   H2O [cytoplasm] + ATP [cytoplasm] + Cu2+ [cytoplasm] → ADP [cytoplasm] + Phosphate [cytoplasm] + Cu2+ [Golgi apparatus lumen]

6. Ca2+-transporting ATPase [endoplasmic reticulum membrane], EC 3.6.3.8
   H2O [cytoplasm] + ATP [cytoplasm] + Calcium [cytoplasm] → ADP [cytoplasm] + Phosphate [cytoplasm] + Calcium [endoplasmic reticulum lumen]

7. vesicle-fusing ATPase [endoplasmic reticulum membrane], EC 3.6.4.6
   H2O + ATP → ADP + Phosphate  (cytoplasm)

8. ATP:AMP phosphotransferase [mitochondria], EC 2.7.4.3
   ATP + AMP ⇌ 2 ADP  (mitochondrial matrix)

9. ATP:GDP phosphotransferase [nuclear membrane], EC 2.7.4.6
   ATP + GDP ⇌ ADP + GTP  (cytoplasm)

10. ATP:GDP phosphotransferase [mitochondrial inner membrane], EC 2.7.4.6
   ATP + GDP ⇌ ADP + GTP  (mitochondrial matrix)

11. GTP phosphohydrolase [mitochondrial outer membrane], EC 3.6.5.5
   H2O + GTP → Phosphate + GDP  (cytoplasm)

12. GTP phosphohydrolase [peroxisomal membrane], EC 3.6.5.5
   H2O + GTP → Phosphate + GDP  (cytoplasm)

13. GTP phosphohydrolase [plasma membrane], EC 3.6.5.5
   H2O + GTP → Phosphate + GDP  (cytoplasm)

14. GTP diphosphohydrolase (diphosphate-forming); [cytosol], EC 3.6.1.19
   H2O + GTP → Diphosphate + GMP  (cytoplasm)

15. ATP:IDP phosphotransferase [cytosol], EC 2.7.4.6
   ATP + IDP ⇌ ADP + ITP  (cytoplasm)

16. ATP:IDP phosphotransferase [nuclear membrane], EC 2.7.4.6
   ATP + IDP ⇌ ADP + ITP  (cytoplasm)

17. ATP:IDP phosphotransferase [mitochondrial inner membrane], EC 2.7.4.6
   ATP + IDP ⇌ ADP + ITP  (mitochondrial matrix)

18. ATP:dADP phosphotransferase [nuclear membrane], EC 2.7.4.6
   ATP + DADP → ADP + DATP  (cytoplasm)

19. ATP:dADP phosphotransferase [mitochondrial inner membrane], EC 2.7.4.6
   ATP + DADP ⇌ ADP + DATP  (mitochondrial matrix)

20. dATP:pyruvate 2-O-phosphotransferase [cytosol], EC 2.7.1.40
   Phosphoenolpyruvate + DADP → Pyruvate + DATP  (cytoplasm)

21. Xanthosine-5'-phosphate:ammonia ligase (AMP-forming) [cytosol], EC 6.3.5.2
   ATP + Ammonia + Xanthosine 5'-phosphate → Diphosphate + AMP + GMP  (cytoplasm)

22. Guanosine 3',5'-cyclic phosphate 5'-nucleotidohydrolase [plasma membrane], EC 3.1.4.35
   H2O + 3',5'-Cyclic GMP → GMP  (cytoplasm)

23. ATP:dGDP phosphotransferase [nuclear membrane], EC 2.7.4.6
   ATP + DGDP ⇌ ADP + DGTP  (cytoplasm)

24. 2'-Deoxyguanosine 5'-triphosphate diphosphohydrolase [cytosol], EC 3.6.1.19
   H2O + DGTP → Diphosphate + DGMP  (cytoplasm)

25. ATP:dGDP phosphotransferase [mitochondrial inner membrane], EC 2.7.4.6
   ATP + DGDP ⇌ ADP + DGTP  (mitochondrial matrix)

26. dGTP:pyruvate 2-O-phosphotransferase [cytosol], EC 2.7.1.40
   Phosphoenolpyruvate + DGDP → Pyruvate + DGTP  (cytoplasm)

27. Xanthosine 5'-phosphate phosphohydrolase [plasma membrane], EC 3.1.3.5
   H2O + Xanthosine 5'-phosphate → Phosphate + Xanthosine  (extracellular space)

28. ATP:dIDP phosphotransferase [nuclear membrane], EC 2.7.4.6
   ATP + DIDP ⇌ ADP + DITP  (cytoplasm)

29. ATP:dIDP phosphotransferase [mitochondrial inner membrane], EC 2.7.4.6
   ATP + DIDP ⇌ ADP + DITP  (mitochondrial matrix)